One subsystem of 1382927.3 (emmamglass/PATHGENN), a genome-scale metabolic model of Helicobacter pylori oki898: 8 reactions and 3 genes.
The model file names no subsystems; reactions are grouped by the subsystem or pathway that their identifiers have in BiGG, VMH, KEGG or MetaCyc, so a group may be only a fragment of its pathway.
Gene identifiers with a prefix, such as hpyj:HPOKI898_07435, appear to be sequence matches in KEGG and can belong to other species.

- L-Valine + 2-Oxoglutarate <=> L-Glutamate + 3-Methyl-2-oxobutanoate in the cytosol. Valine Transaminase (EC 2.6.1.42, 2.6.1.6), encoded by hpyj:HPOKI898_07435.
- L-Isoleucine + 2-Oxoglutarate <=> L-Glutamate + 3MOP in the cytosol. Isoleucine Transaminase (EC 2.6.1.42), encoded by hpyj:HPOKI898_07435.
- L-Leucine + 2-Oxoglutarate <=> L-Glutamate + 4MOP in the cytosol. BRANCHED-CHAINAMINOTRANSFERLEU-RXN (EC 2.6.1.42, 2.6.1.6, 2.6.1.67), encoded by hpyj:HPOKI898_07435.
- TPP + 4MOP + H+ <=> 3-Methyl-1-hydroxybutyl-TPP + CO2 in the cytosol. 3-methyl-2-oxobutanoate dehydrogenase, 4-Methyl-2-oxopentanoate transforming (EC 1.2.4.4), encoded by vbs:EGM51_15505.
- 3MOP + TPP + H+ <=> 2-Methyl-1-hydroxybutyl-TPP + CO2 in the cytosol. 3-methyl-2-oxobutanoate dehydrogenase, 3-Methyl-2-oxopentanoate transforming (EC 1.2.4.4), encoded by vbs:EGM51_15505.
- TPP + H+ + 3-Methyl-2-oxobutanoate <=> CO2 + 2-Methyl-1-hydroxypropyl-TPP in the cytosol. 3-methyl-2-oxobutanoate dehydrogenase (EC 1.2.4.4), encoded by vbs:EGM51_15505.
- 2-Methyl-1-hydroxypropyl-TPP + Lipoamide <=> TPP + S-(2-Methylpropionyl)-dihydrolipoamide in the cytosol. 3-methyl-2-oxobutanoate dehydrogenase, 2-Methyl-1-hydroxypropyl-ThPP transforming (EC 1.2.4.4), encoded by vbs:EGM51_15505.
- (2R)-3-hydroxy-2-methylpropanoate + NAD <=> (2S)-2-methyl-3-oxopropanoate + NADH + H+ in the cytosol. 3-Hydroxy-2-methylpropanoate:NAD+ oxidoreductase (EC 1.1.1.31, 1.1.1.35), encoded by hpyj:HPOKI898_03805.

Subsystem: Valine, leucine and isoleucine degradation